Pathway: Biosynthesis of amino acids - Schlesneria sp. DSM 10557
KEGG pathway schl01230
Organism: Schlesneria sp. DSM 10557 (Prokaryotes > Bacteria > Planctomycetota > Schlesneria)
Genes are placed on KEGG's reference pathway by orthology. The organism may not use every step.
Only part of this genome's gene assignments is listed here.
Class: Pathway map

This map presents a modular architecture of the biosynthesis pathways of twenty amino acids, which may be viewed as consisting of the core part and its extensions. The core part is the KEGG module for conversion of three-carbon compounds from glyceraldehyde-3P to pyruvate, together with the pathways around serine and glycine. This KEGG module is the most conserved one in the KEGG MODULE database and is found in almost all the completely sequenced genomes. The extensions are the pathways containing the reaction modules RM001, RM033, RM032, and RM002 for biosynthesis of branched-chain amino acids (left) and basic amino acids (bottom), and the pathways for biosynthesis of histidine and aromatic amino acids (top right). It is interesting to note that the so-called essential amino acids that cannot be synthesized in human and other organisms generally appear in these extensions. Furthermore, the bottom extension of basic amino acids appears to be most divergent containing multiple pathways for lysine biosynthesis and multiple gene sets for arginine biosynthesis.

## Valine/isoleucine biosynthesis, pyruvate => valine / 2-oxobutanoate => isoleucine (module M00019, complete in this genome)
1. Pyruvate => (S)-2-Acetolactate. (S)-2-Acetolactate + CO2 <=> 2 Pyruvate (R00226, EC 2.2.1.6). Catalysed by acetolactate synthase I/II/III large subunit: ilvB (QJS52_16300); acetolactate synthase I/III small subunit: ilvN (QJS52_02155).
2. (S)-2-Acetolactate <=> 3-Hydroxy-3-methyl-2-oxobutanoic acid (R05071, EC 1.1.1.86). Catalysed by ketol-acid reductoisomerase: ilvC (QJS52_02150).
3. 3-Hydroxy-3-methyl-2-oxobutanoic acid => (R)-2,3-Dihydroxy-3-methylbutanoate. (R)-2,3-Dihydroxy-3-methylbutanoate + NADP+ <=> 3-Hydroxy-3-methyl-2-oxobutanoic acid + NADPH + H+ (R04440, EC 1.1.1.86). Catalysed by ketol-acid reductoisomerase: ilvC.
- Alternative to steps 2-3: (S)-2-Acetolactate => (R)-2,3-Dihydroxy-3-methylbutanoate. (R)-2,3-Dihydroxy-3-methylbutanoate + NADP+ <=> (S)-2-Acetolactate + NADPH + H+ (R04439, EC 1.1.1.86). Catalysed by ketol-acid reductoisomerase: ilvC.
4. (R)-2,3-Dihydroxy-3-methylbutanoate => 3-Methyl-2-oxobutanoic acid. (R)-2,3-Dihydroxy-3-methylbutanoate <=> 3-Methyl-2-oxobutanoic acid + H2O (R04441, EC 4.2.1.9). Catalysed by dihydroxy-acid dehydratase: ilvD (QJS52_14615).
5. 3-Methyl-2-oxobutanoic acid <=> L-Valine. Reaction R01214.
6. New starting compound: 2-Oxobutanoate => (S)-2-Aceto-2-hydroxybutanoate. Pyruvate + 2-Oxobutanoate <=> (S)-2-Aceto-2-hydroxybutanoate + CO2 (R08648, EC 2.2.1.6). Catalysed by acetolactate synthase I/II/III large subunit: ilvB; acetolactate synthase I/III small subunit: ilvN.
7. (S)-2-Aceto-2-hydroxybutanoate <=> (R)-3-Hydroxy-3-methyl-2-oxopentanoate (R05069, EC 1.1.1.86). Catalysed by ketol-acid reductoisomerase: ilvC.
8. (R)-3-Hydroxy-3-methyl-2-oxopentanoate => (R)-2,3-Dihydroxy-3-methylpentanoate. (R)-2,3-Dihydroxy-3-methylpentanoate + NADP+ <=> (R)-3-Hydroxy-3-methyl-2-oxopentanoate + NADPH + H+ (R05068, EC 1.1.1.86). Catalysed by ketol-acid reductoisomerase: ilvC.
9. (R)-2,3-Dihydroxy-3-methylpentanoate => (S)-3-Methyl-2-oxopentanoic acid. (R)-2,3-Dihydroxy-3-methylpentanoate <=> (S)-3-Methyl-2-oxopentanoic acid + H2O (R05070, EC 4.2.1.9). Catalysed by dihydroxy-acid dehydratase: ilvD.
10. (S)-3-Methyl-2-oxopentanoic acid <=> L-Isoleucine. Reaction R02199.

## Glycolysis, core module involving three-carbon compounds (module M00002, complete in this genome)
1. Glycerone phosphate <=> D-Glyceraldehyde 3-phosphate. D-Glyceraldehyde 3-phosphate <=> Glycerone phosphate (R01015, EC 5.3.1.1). Catalysed by triosephosphate isomerase (TIM): tpiA (QJS52_17285).
2. D-Glyceraldehyde 3-phosphate <=> 3-Phospho-D-glyceroyl phosphate. D-Glyceraldehyde 3-phosphate + Orthophosphate + NAD+ <=> 3-Phospho-D-glyceroyl phosphate + NADH + H+ (R01061, EC 1.2.1.12). Catalysed by glyceraldehyde 3-phosphate dehydrogenase (phosphorylating): gap (QJS52_00565).
3. 3-Phospho-D-glyceroyl phosphate <=> 3-Phospho-D-glycerate. ATP + 3-Phospho-D-glycerate <=> ADP + 3-Phospho-D-glyceroyl phosphate (R01512, EC 2.7.2.3). Catalysed by phosphoglycerate kinase: pgk (QJS52_19100).
4. 3-Phospho-D-glycerate <=> 2-Phospho-D-glycerate. 2-Phospho-D-glycerate <=> 3-Phospho-D-glycerate (R01518, EC 5.4.2.12). Catalysed by 2,3-bisphosphoglycerate-independent phosphoglycerate mutase: QJS52_24045, QJS52_24570.
5. 2-Phospho-D-glycerate <=> Phosphoenolpyruvate. 2-Phospho-D-glycerate <=> Phosphoenolpyruvate + H2O (R00658, EC 4.2.1.11). Catalysed by enolase 1/2/3: eno (QJS52_03430).
6. Phosphoenolpyruvate => Pyruvate. ATP + Pyruvate <=> ADP + Phosphoenolpyruvate (R00200, EC 2.7.1.40). Catalysed by pyruvate kinase: pyk (QJS52_23720).

## Lysine biosynthesis, DAP aminotransferase pathway, aspartate => lysine (module M00527, complete in this genome)
1. L-Aspartate => 4-Phospho-L-aspartate. Reaction R00480.
2. 4-Phospho-L-aspartate => L-Aspartate 4-semialdehyde. L-Aspartate 4-semialdehyde + Orthophosphate + NADP+ <=> 4-Phospho-L-aspartate + NADPH + H+ (R02291, EC 1.2.1.11). Catalysed by aspartate-semialdehyde dehydrogenase: QJS52_17940.
3. L-Aspartate 4-semialdehyde => (2S,4S)-4-Hydroxy-2,3,4,5-tetrahydrodipicolinate. Reaction R10147.
4. (2S,4S)-4-Hydroxy-2,3,4,5-tetrahydrodipicolinate => 2,3,4,5-Tetrahydrodipicolinate. 2,3,4,5-Tetrahydrodipicolinate + NAD+ + H2O <=> (2S,4S)-4-Hydroxy-2,3,4,5-tetrahydrodipicolinate + NADH + H+ (R04198, EC 1.17.1.8). Catalysed by 4-hydroxy-tetrahydrodipicolinate reductase: dapB (QJS52_20235). Alternatively: 2,3,4,5-Tetrahydrodipicolinate + NADP+ + H2O <=> (2S,4S)-4-Hydroxy-2,3,4,5-tetrahydrodipicolinate + NADPH + H+ (R04199, EC 1.17.1.8). Catalysed by 4-hydroxy-tetrahydrodipicolinate reductase: dapB.
5. 2,3,4,5-Tetrahydrodipicolinate => LL-2,6-Diaminoheptanedioate. Reaction R07613.
6. LL-2,6-Diaminoheptanedioate <=> meso-2,6-Diaminoheptanedioate (R02735, EC 5.1.1.7). Catalysed by diaminopimelate epimerase: dapF (QJS52_01560).
7. meso-2,6-Diaminoheptanedioate => L-Lysine. meso-2,6-Diaminoheptanedioate <=> L-Lysine + CO2 (R00451, EC 4.1.1.20). Catalysed by diaminopimelate decarboxylase: lysA (QJS52_17935).

## Pentose phosphate pathway, non-oxidative phase, fructose-6P => ribose-5P (module M00007, complete in this genome)
1. D-Fructose 6-phosphate + D-Glyceraldehyde 3-phosphate <=> D-Erythrose 4-phosphate + D-Xylulose 5-phosphate (R01067, EC 2.2.1.1). Catalysed by transketolase: QJS52_01875, QJS52_04785, tkt (QJS52_20515).
2. D-Erythrose 4-phosphate + D-Fructose 6-phosphate <=> Sedoheptulose 7-phosphate + D-Glyceraldehyde 3-phosphate. Sedoheptulose 7-phosphate + D-Glyceraldehyde 3-phosphate <=> D-Erythrose 4-phosphate + D-Fructose 6-phosphate (R08575, EC 2.2.1.2). Catalysed by transaldolase: tal (QJS52_21420).
3. Sedoheptulose 7-phosphate + D-Glyceraldehyde 3-phosphate <=> D-Ribose 5-phosphate + D-Xylulose 5-phosphate (R01641, EC 2.2.1.1). Catalysed by transketolase: QJS52_01875, QJS52_04785, tkt.
4. D-Xylulose 5-phosphate <=> D-Ribulose 5-phosphate. D-Ribulose 5-phosphate <=> D-Xylulose 5-phosphate (R01529, EC 5.1.3.1). Catalysed by ribulose-phosphate 3-epimerase: rpe (QJS52_19590).
5. D-Ribulose 5-phosphate <=> D-Ribose 5-phosphate. D-Ribose 5-phosphate <=> D-Ribulose 5-phosphate (R01056, EC 5.3.1.6). Catalysed by ribose 5-phosphate isomerase B: rpiB (QJS52_03585), rpiB (QJS52_12035), rpiB (QJS52_18200).

## Shikimate pathway, phosphoenolpyruvate + erythrose-4P => chorismate (module M00022, complete in this genome)
1. Phosphoenolpyruvate + D-Erythrose 4-phosphate => 2-Dehydro-3-deoxy-D-arabino-heptonate 7-phosphate. Reaction R01826.
2. 2-Dehydro-3-deoxy-D-arabino-heptonate 7-phosphate => 3-Dehydroquinate. 2-Dehydro-3-deoxy-D-arabino-heptonate 7-phosphate <=> 3-Dehydroquinate + Orthophosphate (R03083, EC 4.2.3.4). Catalysed by 3-dehydroquinate synthase: aroB (QJS52_21280).
3. 3-Dehydroquinate => 3-Dehydroshikimate. Reaction R03084.
4. 3-Dehydroshikimate => Shikimate. Shikimate + NADP+ <=> 3-Dehydroshikimate + NADPH + H+ (R02413, EC 1.1.1.25). Catalysed by shikimate dehydrogenase: aroE (QJS52_20655).
5. Shikimate => Shikimate 3-phosphate. Reaction R02412.
6. Shikimate 3-phosphate => 5-O-(1-Carboxyvinyl)-3-phosphoshikimate. Phosphoenolpyruvate + Shikimate 3-phosphate <=> Orthophosphate + 5-O-(1-Carboxyvinyl)-3-phosphoshikimate (R03460, EC 2.5.1.19). Catalysed by 3-phosphoshikimate 1-carboxyvinyltransferase: aroA (QJS52_02320).
7. 5-O-(1-Carboxyvinyl)-3-phosphoshikimate => Chorismate. 5-O-(1-Carboxyvinyl)-3-phosphoshikimate <=> Chorismate + Orthophosphate (R01714, EC 4.2.3.5). Catalysed by chorismate synthase: aroC (QJS52_09860).

## Tryptophan biosynthesis, chorismate => tryptophan (module M00023, complete in this genome)
1. Chorismate => Anthranilate. Chorismate + Ammonia <=> Anthranilate + Pyruvate + H2O (R00985, EC 4.1.3.27). Catalysed by anthranilate synthase component I: trpE (QJS52_09440); anthranilate synthase component II: QJS52_05375. Alternatively: Chorismate + L-Glutamine <=> Anthranilate + Pyruvate + L-Glutamate (R00986, EC 4.1.3.27). Catalysed by anthranilate synthase component I: trpE; anthranilate synthase component II: QJS52_05375.
2. Anthranilate => N-(5-Phospho-D-ribosyl)anthranilate. Reaction R01073.
3. N-(5-Phospho-D-ribosyl)anthranilate => 1-(2-Carboxyphenylamino)-1-deoxy-D-ribulose 5-phosphate. Reaction R03509.
4. 1-(2-Carboxyphenylamino)-1-deoxy-D-ribulose 5-phosphate => Indoleglycerol phosphate. 1-(2-Carboxyphenylamino)-1-deoxy-D-ribulose 5-phosphate <=> Indoleglycerol phosphate + CO2 + H2O (R03508, EC 4.1.1.48). Catalysed by indole-3-glycerol phosphate synthase: trpC (QJS52_15125).
5. Indoleglycerol phosphate => L-Tryptophan. L-Serine + Indoleglycerol phosphate <=> L-Tryptophan + D-Glyceraldehyde 3-phosphate + H2O (R02722, EC 4.2.1.20). Catalysed by tryptophan synthase alpha chain: trpA (QJS52_07720).

## Ornithine biosynthesis, glutamate => ornithine (module M00028, complete in this genome)
1. L-Glutamate => N-Acetyl-L-glutamate. Reaction R00259.
2. N-Acetyl-L-glutamate => N-Acetyl-L-glutamate 5-phosphate. ATP + N-Acetyl-L-glutamate <=> ADP + N-Acetyl-L-glutamate 5-phosphate (R02649, EC 2.7.2.8). Catalysed by acetylglutamate kinase: argB (QJS52_17795).
3. N-Acetyl-L-glutamate 5-phosphate => N-Acetyl-L-glutamate 5-semialdehyde. N-Acetyl-L-glutamate 5-semialdehyde + Orthophosphate + NADP+ <=> N-Acetyl-L-glutamate 5-phosphate + NADPH + H+ (R03443, EC 1.2.1.38). Catalysed by N-acetyl-gamma-glutamyl-phosphate reductase: argC (QJS52_12355).
4. N-Acetyl-L-glutamate 5-semialdehyde => N-Acetylornithine. Reaction R02283.
5. N-Acetylornithine => L-Ornithine. N-Acetylornithine + H2O <=> Acetate + L-Ornithine (R00669, EC 3.5.1.16). Catalysed by acetylornithine deacetylase: QJS52_13075.

## Citrate cycle, first carbon oxidation, oxaloacetate => 2-oxoglutarate (module M00010, complete in this genome)
1. Oxaloacetate + Acetyl-CoA => Citrate. Citrate + CoA <=> Acetyl-CoA + H2O + Oxaloacetate (R00351, EC 2.3.3.5). Catalysed by 2-methylcitrate synthase: QJS52_01915.
2. Citrate => Isocitrate. Citrate <=> cis-Aconitate + H2O (R01325, EC 4.2.1.3). Catalysed by aconitate hydratase A / 2-methylisocitrate dehydratase: acnA (QJS52_17125). Then: Isocitrate <=> cis-Aconitate + H2O (R01900, EC 4.2.1.3). Catalysed by aconitate hydratase A / 2-methylisocitrate dehydratase: acnA. Alternatively: Citrate <=> Isocitrate (R01324, EC 4.2.1.3). Catalysed by aconitate hydratase A / 2-methylisocitrate dehydratase: acnA.
3. Isocitrate => 2-Oxoglutarate. Reaction R01899 then R00268 or R00267 or R00709.

## Proline biosynthesis, glutamate => proline (module M00015, complete in this genome)
1. L-Glutamate => L-Glutamyl 5-phosphate. ATP + L-Glutamate <=> ADP + L-Glutamyl 5-phosphate (R00239, EC 2.7.2.11). Catalysed by glutamate 5-kinase: proB (QJS52_07670).
2. L-Glutamyl 5-phosphate => L-Glutamate 5-semialdehyde. Reaction R03313.
3. L-Glutamate 5-semialdehyde => (S)-1-Pyrroline-5-carboxylate. L-Glutamate 5-semialdehyde <=> (S)-1-Pyrroline-5-carboxylate + H2O (R03314). Non-enzymatic.
4. (S)-1-Pyrroline-5-carboxylate => L-Proline. L-Proline + NADP+ <=> (S)-1-Pyrroline-5-carboxylate + NADPH + H+ (R01251, EC 1.5.1.2). Catalysed by pyrroline-5-carboxylate reductase: proC (QJS52_20425).

## Phenylalanine biosynthesis, chorismate => phenylpyruvate => phenylalanine (module M00024, partly present)
1. Chorismate <=> Prephenate (R01715, EC 5.4.99.5). Catalysed by chorismate mutase: aroH (QJS52_19220); chorismate mutase / prephenate dehydratase: pheA (QJS52_17290).
2. Prephenate => Phenylpyruvate. Prephenate <=> Phenylpyruvate + H2O + CO2 (R01373, EC 4.2.1.51). Catalysed by chorismate mutase / prephenate dehydratase: pheA.
3. Phenylpyruvate => L-Phenylalanine. L-Phenylalanine + 2-Oxoglutarate <=> Phenylpyruvate + L-Glutamate (R00694, EC 2.6.1.9). Catalysed by histidinol-phosphate aminotransferase: hisC (QJS52_01235).

## Isoleucine biosynthesis, pyruvate => 2-oxobutanoate (module M00535, partly present)
1. Pyruvate => (R)-2-Methylmalate. Reaction R07399.
2. (R)-2-Methylmalate => 2-Methylmaleate. (R)-2-Methylmalate <=> 2-Methylmaleate + H2O (R03896, EC 4.2.1.35). Catalysed by 3-isopropylmalate/(R)-2-methylmalate dehydratase large subunit: leuC (QJS52_01640); 3-isopropylmalate/(R)-2-methylmalate dehydratase small subunit: leuD (QJS52_20340).
3. 2-Methylmaleate => D-erythro-3-Methylmalate. 2-Methylmaleate + H2O <=> D-erythro-3-Methylmalate (R03898, EC 4.2.1.35). Catalysed by 3-isopropylmalate/(R)-2-methylmalate dehydratase large subunit: leuC; 3-isopropylmalate/(R)-2-methylmalate dehydratase small subunit: leuD.
4. D-erythro-3-Methylmalate => 2-Oxobutanoate. 2-Oxobutanoate + CO2 + NADH + H+ <=> D-erythro-3-Methylmalate + NAD+ (R00994, EC 1.1.1.85). Catalysed by 3-isopropylmalate dehydrogenase: leuB (QJS52_07285).

## Serine biosynthesis, glycerate-3P => serine (module M00020, partly present)
1. 3-Phospho-D-glycerate <=> 3-Phosphonooxypyruvate. 3-Phospho-D-glycerate + NAD+ <=> 3-Phosphonooxypyruvate + NADH + H+ (R01513, EC 1.1.1.95). Catalysed by D-3-phosphoglycerate dehydrogenase / 2-oxoglutarate reductase: QJS52_08165.
2. 3-Phosphonooxypyruvate <=> O-Phospho-L-serine. O-Phospho-L-serine + 2-Oxoglutarate <=> 3-Phosphonooxypyruvate + L-Glutamate (R04173, EC 2.6.1.52). Catalysed by phosphoserine aminotransferase: serC (QJS52_03545).
3. O-Phospho-L-serine => L-Serine. Reaction R00582.

## Formaldehyde assimilation, ribulose monophosphate pathway (module M00345, partly present)
1. D-Ribulose 5-phosphate + Formaldehyde <=> D-arabino-Hex-3-ulose 6-phosphate. Reaction R05338.
2. D-arabino-Hex-3-ulose 6-phosphate <=> D-Fructose 6-phosphate. Reaction R05339.
3. D-Fructose 6-phosphate <=> D-Fructose 1,6-bisphosphate. ATP + D-Fructose 6-phosphate <=> ADP + D-Fructose 1,6-bisphosphate (R00756, EC 2.7.1.11). Catalysed by ATP-dependent phosphofructokinase / diphosphate-dependent phosphofructokinase: QJS52_16530.
4. D-Fructose 1,6-bisphosphate <=> D-Glyceraldehyde 3-phosphate. D-Fructose 1,6-bisphosphate <=> Glycerone phosphate + D-Glyceraldehyde 3-phosphate (R01068, EC 4.1.2.13). Catalysed by fructose-bisphosphate aldolase, class II: fba (QJS52_09270).

## Arginine biosynthesis, ornithine => arginine (module M00844, partly present)
1. Carbamoyl phosphate + L-Ornithine => L-Citrulline. Carbamoyl phosphate + L-Ornithine <=> Orthophosphate + L-Citrulline (R01398, EC 2.1.3.3). Catalysed by ornithine carbamoyltransferase: argF (QJS52_17785).
2. L-Citrulline + L-Aspartate => N-(L-Arginino)succinate. Reaction R01954.
3. N-(L-Arginino)succinate => L-Arginine + Fumarate. N-(L-Arginino)succinate <=> Fumarate + L-Arginine (R01086, EC 4.3.2.1). Catalysed by argininosuccinate lyase: argH (QJS52_20710).

## Further reactions
- L-Homocysteine => L-Methionine. 5-Methyltetrahydrofolate + L-Homocysteine <=> Tetrahydrofolate + L-Methionine (R00946, EC 2.1.1.13). Catalysed by 5-methyltetrahydrofolate--homocysteine methyltransferase: metH (QJS52_02300).
- L-Homocysteine => L-Methionine. 5-Methyltetrahydropteroyltri-L-glutamate + L-Homocysteine <=> Tetrahydropteroyltri-L-glutamate + L-Methionine (R04405, EC 2.1.1.14). Catalysed by 5-methyltetrahydropteroyltriglutamate--homocysteine methyltransferase: metE (QJS52_13380).
- N-Acetyl-L-citrulline => L-Citrulline. N-Acetyl-L-citrulline + H2O <=> Acetate + L-Citrulline (R09107, EC 3.5.1.16). Catalysed by acetylornithine deacetylase: QJS52_13075.
- L-Threonine => 2-Oxobutanoate. L-Threonine <=> 2-Oxobutanoate + Ammonia (R00996, EC 4.3.1.19). Catalysed by threonine dehydratase: ilvA (QJS52_04445).
- L-Methionine => S-Adenosyl-L-methionine. Orthophosphate + Diphosphate + S-Adenosyl-L-methionine <=> ATP + L-Methionine + H2O (R00177, EC 2.5.1.6). Catalysed by S-adenosylmethionine synthetase: metK (QJS52_11280).
- O-Phospho-L-homoserine => L-Threonine. O-Phospho-L-homoserine + H2O <=> L-Threonine + Orthophosphate (R01466, EC 4.2.3.1). Catalysed by threonine synthase: QJS52_14915.
- 3-(4-Hydroxyphenyl)pyruvate => L-Tyrosine. L-Tyrosine + 2-Oxoglutarate <=> 3-(4-Hydroxyphenyl)pyruvate + L-Glutamate (R00734, EC 2.6.1.9). Catalysed by histidinol-phosphate aminotransferase: hisC.
- L-Arogenate => L-Phenylalanine. L-Arogenate <=> L-Phenylalanine + H2O + CO2 (R00691, EC 4.2.1.51). Catalysed by chorismate mutase / prephenate dehydratase: pheA.
- O-Acetyl-L-serine + Hydrogen sulfide => L-Cysteine. O-Acetyl-L-serine + Hydrogen sulfide <=> L-Cysteine + Acetate (R00897, EC 2.5.1.47). Catalysed by cysteine synthase: cysK (QJS52_05860), cysK (QJS52_16780).
- 5-Phospho-alpha-D-ribose 1-diphosphate => 1-(5-Phospho-D-ribosyl)-ATP. 1-(5-Phospho-D-ribosyl)-ATP + Diphosphate <=> ATP + 5-Phospho-alpha-D-ribose 1-diphosphate (R01071, EC 2.4.2.17). Catalysed by ATP phosphoribosyltransferase: hisG (QJS52_09845).
- Phosphoribosyl-AMP => 5-(5-Phospho-D-ribosylaminoformimino)-1-(5-phosphoribosyl)-imidazole-4-carboxamide. Phosphoribosyl-AMP + H2O <=> 5-(5-Phospho-D-ribosylaminoformimino)-1-(5-phosphoribosyl)-imidazole-4-carboxamide (R04037, EC 3.5.4.19). Catalysed by phosphoribosyl-AMP cyclohydrolase: hisI (QJS52_09840).
- N-(5'-Phospho-D-1'-ribulosylformimino)-5-amino-1-(5''-phospho-D-ribosyl)-4-imidazolecarboxamide => D-erythro-1-(Imidazol-4-yl)glycerol 3-phosphate. N-(5'-Phospho-D-1'-ribulosylformimino)-5-amino-1-(5''-phospho-D-ribosyl)-4-imidazolecarboxamide + L-Glutamine <=> D-erythro-1-(Imidazol-4-yl)glycerol 3-phosphate + 1-(5'-Phosphoribosyl)-5-amino-4-imidazolecarboxamide + L-Glutamate (R04558, EC 4.3.2.10). Catalysed by imidazole glycerol-phosphate synthase subunit HisF: hisF (QJS52_04400); imidazole glycerol-phosphate synthase subunit HisH: hisH (QJS52_00965).
- 3-(Imidazol-4-yl)-2-oxopropyl phosphate => L-Histidinol phosphate. L-Histidinol phosphate + 2-Oxoglutarate <=> 3-(Imidazol-4-yl)-2-oxopropyl phosphate + L-Glutamate (R03243, EC 2.6.1.9). Catalysed by histidinol-phosphate aminotransferase: hisC.
- 3-Methyl-2-oxobutanoic acid => alpha-Isopropylmalate. alpha-Isopropylmalate + CoA <=> Acetyl-CoA + 3-Methyl-2-oxobutanoic acid + H2O (R01213, EC 2.3.3.13). Catalysed by 2-isopropylmalate synthase: cimA (QJS52_12075).
- alpha-Isopropylmalate => (2R,3S)-3-Isopropylmalate. (2R,3S)-3-Isopropylmalate <=> alpha-Isopropylmalate (R10170, EC 4.2.1.33). Catalysed by 3-isopropylmalate/(R)-2-methylmalate dehydratase large subunit: leuC; 3-isopropylmalate/(R)-2-methylmalate dehydratase small subunit: leuD.
- (2R,3S)-3-Isopropylmalate => 4-Methyl-2-oxopentanoate. (2R,3S)-3-Isopropylmalate + NAD+ <=> 4-Methyl-2-oxopentanoate + CO2 + NADH + H+ (R10052, EC 1.1.1.85). Catalysed by 3-isopropylmalate dehydrogenase: leuB.
- L-Aspartate => L-Asparagine. ATP + L-Aspartate + L-Glutamine + H2O <=> AMP + Diphosphate + L-Asparagine + L-Glutamate (R00578, EC 6.3.5.4). Catalysed by asparagine synthase (glutamine-hydrolysing): asnB (QJS52_10955), asnB (QJS52_18710), asnB (QJS52_19645).
- Glycine <=> L-Serine. 5,10-Methylenetetrahydrofolate + Glycine + H2O <=> Tetrahydrofolate + L-Serine (R00945, EC 2.1.2.1). Catalysed by glycine hydroxymethyltransferase: glyA (QJS52_08675).
- L-Serine => Pyruvate. L-Serine <=> Pyruvate + Ammonia (R00220, EC 4.3.1.19). Catalysed by threonine dehydratase: ilvA.
- (S)-1-Pyrroline-5-carboxylate => L-Proline. L-Proline + NAD+ <=> (S)-1-Pyrroline-5-carboxylate + NADH + H+ (R01248, EC 1.5.1.2). Catalysed by pyrroline-5-carboxylate reductase: proC.
- O-Phospho-L-serine => L-Cysteine. O-Phospho-L-serine + Hydrogen sulfide <=> L-Cysteine + Orthophosphate (R07274, EC 2.5.1.47). Catalysed by cysteine synthase: cysK.
- L-Histidinol => L-Histidine. L-Histidinol + 2 NAD+ + H2O <=> L-Histidine + 2 NADH + 2 H+ (R01158, EC 1.1.1.23). Catalysed by histidinol dehydrogenase: hisD (QJS52_04235).

## Modules complete in this genome
- Lysine biosynthesis, DAP aminotransferase pathway, aspartate => lysine (M00527)
- Valine/isoleucine biosynthesis, pyruvate => valine / 2-oxobutanoate => isoleucine (M00019)
- Cysteine biosynthesis, serine => cysteine (M00021)
- Shikimate pathway, phosphoenolpyruvate + erythrose-4P => chorismate (M00022)
- Tryptophan biosynthesis, chorismate => tryptophan (M00023)
- Ornithine biosynthesis, glutamate => ornithine (M00028)
- Citrate cycle, first carbon oxidation, oxaloacetate => 2-oxoglutarate (M00010)
- Glycolysis, core module involving three-carbon compounds (M00002)
- Pentose phosphate pathway, non-oxidative phase, fructose-6P => ribose-5P (M00007)
- Proline biosynthesis, glutamate => proline (M00015)
- Isoleucine biosynthesis, threonine => 2-oxobutanoate => isoleucine (M00570)
- Leucine biosynthesis, 2-oxoisovalerate => 2-oxoisocaproate (M00432)
